Vitamin B6 metabolism in an organism or community that the file does not name
Subsystem of acAMD-2 (celawson87/reverseEcology), a genome-scale metabolic model of an organism or community that the file does not name. It holds 4 reactions and 4 genes.
The model file names no subsystems; reactions are grouped by the subsystem or pathway that their identifiers have in BiGG, VMH, KEGG or MetaCyc, so a group may be only a fragment of its pathway.

1. Pyridoxamine-5'-phosphate:oxygen oxidoreductase (deaminating), EC 1.4.3.5
   H2O + O2 + Pyridoxamine phosphate -> NH3 + Pyridoxal phosphate + H2O2  (cytosol)
   Genes: acAMD-2_CDS_330 or acAMD-2_CDS_194

2. D-erythrose 4-phosphate:NAD+ oxidoreductase, EC 1.2.1.72
   H2O + NAD + D-Erythrose4-phosphate -> NADH + 2 H+ + 4-Phosphoerythronate  (cytosol)
   Genes: acAMD-2_CDS_310

3. Pyridoxine 5-phosphate:oxygen oxidoreductase (deaminating), EC 1.4.3.5
   O2 + Pyridoxine phosphate -> Pyridoxal phosphate + H2O2  (cytosol)
   Genes: acAMD-2_CDS_330 or acAMD-2_CDS_194

4. O-Phospho-4-hydroxy-L-threonine:2-oxoglutarate aminotransferase, EC 2.6.1.52
   2-Oxoglutarate + 4-(Phosphonooxy)-threonine <-> L-Glutamate + 2-Oxo-3-hydroxy-4-phosphobutanoate  (cytosol)
   Genes: acAMD-2_CDS_192